Generated from BioCyc Pathway/Genome Database (SystemsBioinformatics/pub-data): superpathway of cholesterol degradation I (cholesterol oxidase)
Organism: an organism or community that the file does not name
3 reactions and 2 genes.
The model file names no subsystems; reactions are grouped by the subsystem or pathway that their identifiers have in BiGG, VMH, KEGG or MetaCyc, so a group may be only a fragment of its pathway.

- 3-oxo-4-pregnene-20-carboxyl-CoA + acetyl-CoA <=> 3,22-dioxochol-4-en-24-oyl-CoA + coenzyme A in the CCO-CYTOSOL. acetyl-CoA C-acyltransferase (EC 2.3.1.16), encoded by BP2759. BIOCYC: RXN-12710
- 24-hydroxy-3-oxocholest-4-en-26-oyl-CoA + NAD+ <=> 3,24-dioxocholest-4-en-26-oyl-CoA + NADH + H+ in the CCO-CYTOSOL. 3-hydroxyacyl-CoA dehydrogenase (EC 1.1.1.35), encoded by BP1917. BIOCYC: RXN-12705
- 3-[(3aS,4S,5R,7aS)-5-hydroxy-7a-methyl-1-oxo-octahydro-1H-inden-4-yl]-3-hydroxypropanoyl-CoA + NAD+ <=> 3-[(3aS,4S,5R,7aS)-5-hydroxy-7a-methyl-1-oxo-octahydro-1H-inden-4-yl]-3-oxopropanoyl-CoA + NADH + H+ in the CCO-CYTOSOL. 3-[(3aS,4S,5R,7aS)-5-hydroxy-7a-methyl-1-oxo-octahydro-1H-inden-4-yl]-3-hydroxypropanoate dehydrogenase (EC 1.1.1.35), encoded by BP1917. BIOCYC: RXN-12750

Genes: BP2759, BP1917